glucosylglycerol biosynthesis in an organism or community that the file does not name
Subsystem of UTI89 (AuReMe/MeneVal), a genome-scale metabolic model of an organism or community that the file does not name. It holds 3 reactions and 5 genes.

reaction | equation | compartment | EC | gene rule | PMID
GLUC1PADENYLTRANS-RXN: hypothetical protein | H+ + ATP + α-D-glucopyranose 1-phosphate → ADP-α-D-glucose + diphosphate | cytosol | - | (UTI89_C2068) or (UTI89_C3939) | -
GLYC3PDEHYDROGBIOSYN-RXN: glycerol-3-phosphate dehydrogenase (NAD+) | glycerone phosphate + NAD(P)H + H+ → sn-glycerol 3-phosphate + NAD(P)+ | cytosol | - | UTI89_C4149 | -
PHOSPHOGLUCMUT-RXN: phosphoglucomutase | α-D-glucopyranose 1-phosphate ⇌ D-glucopyranose 6-phosphate | cytosol | - | (UTI89_C0693) or (UTI89_C3608) | -